Pathway: Metabolic pathways - Polaribacter sp. MED152 (part 6 of 6)
KEGG pathway pom01100
Organism: Polaribacter sp. MED152 (Prokaryotes > Bacteria > Bacteroidota > Polaribacter)
Derived from the reference map by orthology, which does not show that the pathway is active here.

Further reactions
  NAD+ <=> Nicotinamide. NAD+ + Histone N6-acetyl-L-lysine + H2O <=> Nicotinamide + Histone-L-lysine + O-Acetyl-ADP-ribose + H+ (R10633, EC 2.3.1.286). Catalysed by NAD-dependent protein deacetylase/lipoamidase: MED152_02315.
  NAD+ <=> Nicotinamide. NAD+ + Protein N6-acetyl-L-lysine + H2O <=> Nicotinamide + Protein lysine + O-Acetyl-ADP-ribose + H+ (R10634, EC 2.3.1.286). Catalysed by NAD-dependent protein deacetylase/lipoamidase: MED152_02315.
  dGDP <=> dGTP. dGTP + Pyruvate <=> dGDP + Phosphoenolpyruvate (R01858, EC 2.7.1.40). Catalysed by pyruvate kinase: MED152_08180.
  dGDP <=> dGMP. ATP + dGMP <=> ADP + dGDP (R02090, EC 2.7.4.8). Catalysed by guanylate kinase: gmk.
  dCDP <=> dCMP. ATP + dCMP <=> ADP + dCDP (R01665, EC 2.7.4.25). Catalysed by CMP/dCMP kinase: cmk.
  Links Enzyme N6-(lipoyl)lysine + 4-Methyl-2-oxopentanoate and [Dihydrolipoyllysine-residue (2-methylpropanoyl)transferase] S-(3-methylbutanoyl)dihydrolipoyllysine. 4-Methyl-2-oxopentanoate + Enzyme N6-(lipoyl)lysine <=> [Dihydrolipoyllysine-residue (2-methylpropanoyl)transferase] S-(3-methylbutanoyl)dihydrolipoyllysine + CO2 (R01702, EC 1.2.4.4). Catalysed by 2-oxoisovalerate dehydrogenase E1 component: MED152_02205.
  (Alginate)n <=> Oligouronide with 4-deoxy-alpha-L-erythro-hex-4-enopyranuronosyl group (R03706, EC 4.2.2.3). Catalysed by poly(beta-D-mannuronate) lyase: alyA1 (MED152_03735), alyP (MED152_08630), alyA5 (MED152_09780), alyA7 (MED152_09785), MED152_09875.
  1,4-beta-D-Mannan <=> D-Mannose. 1,4-beta-D-Mannan + (n-1) H2O <=> n D-Mannose (R01332, EC 3.2.1.78). Catalysed by mannan endo-1,4-beta-mannosidase: MED152_05105.
  L-Alanine <=> Pyruvate. L-Alanine + NAD+ + H2O <=> Pyruvate + Ammonia + NADH + H+ (R00396, EC 1.4.1.1). Catalysed by alanine dehydrogenase: ald1 (MED152_02295), ald3 (MED152_02380).
  L-Alanine <=> D-Alanine (R00401, EC 5.1.1.1). Catalysed by alanine racemase: alr (MED152_07750).
  4-Guanidinobutanamide <=> 4-Guanidinobutanoate. 4-Guanidinobutanamide + H2O <=> 4-Guanidinobutanoate + Ammonia (R03180, EC 3.5.1.4). Catalysed by amidase: gatA1.
  Indole <=> L-Tryptophan. L-Serine + Indole <=> L-Tryptophan + H2O (R00674, EC 4.2.1.20). Catalysed by tryptophan synthase alpha chain: trpA; tryptophan synthase beta chain: trpB.
  Pyridoxal phosphate <=> Pyridoxamine phosphate. Pyridoxamine phosphate + H2O + Oxygen <=> Pyridoxal phosphate + Ammonia + Hydrogen peroxide (R00277, EC 1.4.3.5). Catalysed by pyridoxamine 5'-phosphate oxidase: pdxH.
  D-Gluconic acid <=> 6-Phospho-D-gluconate. ATP + D-Gluconic acid <=> ADP + 6-Phospho-D-gluconate (R01737, EC 2.7.1.12). Catalysed by gluconokinase: gntV (MED152_09790).
  Thymidine <=> dTMP. ATP + Thymidine <=> ADP + dTMP (R01567, EC 2.7.1.21). Catalysed by thymidine kinase: tdk (MED152_07745).
  dTTP <=> dTMP. dTTP + H2O <=> dTMP + Diphosphate (R11323, EC 3.6.1.-). Catalysed by nucleoside triphosphate pyrophosphatase: maf.
  Thymidine <=> dTMP. dTMP + H2O <=> Thymidine + Orthophosphate (R01569, EC 3.1.3.5). Catalysed by 5'/3'-nucleotidase: surE; 5'-nucleotidase / UDP-sugar diphosphatase: MED152_01670.
  3-Hydroxypimeloyl-CoA <=> 3-Oxopimeloyl-CoA. 3-Hydroxypimeloyl-CoA + NAD+ <=> 3-Oxopimeloyl-CoA + NADH + H+ (R05305, EC 1.1.1.35). Catalysed by 3-hydroxyacyl-CoA dehydrogenase: MED152_05285.
  3-Oxopimeloyl-CoA <=> Glutaryl-CoA. 3-Oxopimeloyl-CoA + CoA <=> Glutaryl-CoA + Acetyl-CoA (R05586, EC 2.3.1.16). Catalysed by acetyl-CoA acyltransferase: MED152_05290.
  Biotin <=> Biotinyl-5'-AMP. ATP + Biotin <=> Diphosphate + Biotinyl-5'-AMP (R01074, EC 6.3.4.15). Catalysed by BirA family transcriptional regulator, biotin operon repressor / biotin---[acetyl-CoA-carboxylase] ligase: MED152_12934.
  Biotinyl-5'-AMP <=> Holo-[carboxylase]. Biotinyl-5'-AMP + Apo-[carboxylase] <=> AMP + Holo-[carboxylase] (R05145, EC 6.3.4.15). Catalysed by BirA family transcriptional regulator, biotin operon repressor / biotin---[acetyl-CoA-carboxylase] ligase: MED152_12934.
  HCO3- <=> CO2. HCO3- + H+ <=> CO2 + H2O (R10092, EC 4.2.1.1). Catalysed by carbonic anhydrase: MED152_09035.
  ADP-glucose <=> alpha-Maltose 1-phosphate. ADP-glucose + D-Glucose 1-phosphate <=> ADP + alpha-Maltose 1-phosphate (R11530, EC 2.4.1.342). Catalysed by alpha-maltose-1-phosphate synthase: glgA1 (MED152_05855).
  alpha-Maltose 1-phosphate <=> Amylose. alpha-Maltose 1-phosphate + Amylose(n) <=> Orthophosphate + Amylose(n+2) (R09994, EC 2.4.99.16). Catalysed by starch synthase (maltosyl-transferring): MED152_05865.
  Starch <=> Dextrin. Starch <=> Dextrin + Maltose (R02112, EC 3.2.1.1). Catalysed by alpha-amylase: MED152_00405.
  Maltodextrin <=> Maltose. Maltodextrin + H2O <=> Maltose (R11262, EC 3.2.1.1). Catalysed by alpha-amylase: MED152_00405.
  Maltose <=> D-Glucose. Maltose + H2O <=> 2 D-Glucose (R00028, EC 3.2.1.20). Catalysed by alpha-glucosidase: MED152_05885.
  Maltose <=> D-Glucose. Maltose + Orthophosphate <=> D-Glucose + beta-D-Glucose 1-phosphate (R01555, EC 2.4.1.8). Catalysed by maltose phosphorylase: MED152_00375.
  Maltose <=> alpha-Maltose 1-phosphate. ATP + Maltose <=> ADP + alpha-Maltose 1-phosphate (R09945, EC 2.7.1.175). Catalysed by maltokinase: MED152_05870.
  Tetrahydrobiopterin <=> 4a-Hydroxytetrahydrobiopterin. L-Phenylalanine + Tetrahydrobiopterin + Oxygen <=> L-Tyrosine + 4a-Hydroxytetrahydrobiopterin (R07211, EC 1.14.16.1). Catalysed by phenylalanine-4-hydroxylase: MED152_07605.
  4a-Hydroxytetrahydrobiopterin <=> Dihydrobiopterin. 4a-Hydroxytetrahydrobiopterin <=> Dihydrobiopterin + H2O (R04734, EC 4.2.1.96). Catalysed by 4a-hydroxytetrahydrobiopterin dehydratase: MED152_00850.
  Tetrahydrobiopterin <=> 7,8-Dihydrobiopterin. Tetrahydrobiopterin + NADP+ <=> 7,8-Dihydrobiopterin + NADPH + H+ (R11765, EC 1.5.1.3). Catalysed by dihydrofolate reductase: MED152_11974.
  O-Acetyl-L-serine <=> S-Sulfo-L-cysteine. O-Acetyl-L-serine + Thiosulfate <=> S-Sulfo-L-cysteine + Acetate (R03132, EC 2.5.1.144). Catalysed by S-sulfo-L-cysteine synthase (O-acetyl-L-serine-dependent): cysM (MED152_06130).
  N-Acylsphingosine <=> Glucosylceramide. Glucosylceramide + H2O <=> D-Glucose + N-Acylsphingosine (R01498, EC 3.2.1.45). Catalysed by glucosylceramidase: MED152_00455, MED152_11364.
  Molybdoenzyme molybdenum cofactor <=> Guanylyl molybdenum cofactor. Molybdoenzyme molybdenum cofactor + GTP <=> Guanylyl molybdenum cofactor + Diphosphate (R11581, EC 2.7.7.77). Catalysed by molybdenum cofactor guanylyltransferase: mobA (MED152_09605).
  Molybdoenzyme molybdenum cofactor <=> Cytidylyl molybdenum cofactor. Molybdoenzyme molybdenum cofactor + CTP <=> Cytidylyl molybdenum cofactor + Diphosphate (R11582, EC 2.7.7.76). Catalysed by molybdenum cofactor cytidylyltransferase: MED152_07475.
  5-Oxoproline <=> L-Glutamate. ATP + 5-Oxoproline + 2 H2O <=> ADP + Orthophosphate + L-Glutamate (R00251, EC 3.5.2.9). Catalysed by 5-oxoprolinase (ATP-hydrolysing) subunit A: MED152_11864; 5-oxoprolinase (ATP-hydrolysing) subunit C: MED152_11874.
  Propanoate <=> Propanoyl-CoA. ATP + Propanoate + CoA <=> AMP + Diphosphate + Propanoyl-CoA (R00925, EC 6.2.1.1). Catalysed by acetyl-CoA synthetase: acs.
  Propanoate <=> Propanoyl phosphate. ATP + Propanoate <=> ADP + Propanoyl phosphate (R01353, EC 2.7.2.1). Catalysed by acetate kinase: ackA.
  D-Tagatose 6-phosphate <=> D-Tagatose 1,6-bisphosphate. D-Tagatose 6-phosphate + ATP <=> D-Tagatose 1,6-bisphosphate + ADP (R03236, EC 2.7.1.11). Catalysed by 6-phosphofructokinase 1: pfkA.
  D-Tagatose 6-phosphate <=> D-Tagatose 1,6-bisphosphate. CTP + D-Tagatose 6-phosphate <=> CDP + D-Tagatose 1,6-bisphosphate (R03237, EC 2.7.1.11). Catalysed by 6-phosphofructokinase 1: pfkA.
  D-Tagatose 6-phosphate <=> D-Tagatose 1,6-bisphosphate. UTP + D-Tagatose 6-phosphate <=> UDP + D-Tagatose 1,6-bisphosphate (R03238, EC 2.7.1.11). Catalysed by 6-phosphofructokinase 1: pfkA.
  D-Tagatose 6-phosphate <=> D-Tagatose 1,6-bisphosphate. ITP + D-Tagatose 6-phosphate <=> IDP + D-Tagatose 1,6-bisphosphate (R03239, EC 2.7.1.11). Catalysed by 6-phosphofructokinase 1: pfkA.
  Putrescine <=> N-Acetylputrescine. Acetyl-CoA + Putrescine <=> CoA + N-Acetylputrescine (R01154, EC 2.3.1.57). Catalysed by diamine N-acetyltransferase: MED152_13429.
  5-Hydroxy-N-formylkynurenine <=> 5-Hydroxykynurenine. 5-Hydroxy-N-formylkynurenine + H2O <=> 5-Hydroxykynurenine + Formate (R04911, EC 3.5.1.9). Catalysed by arylformamidase: MED152_12039.
  L-Glutamate 5-semialdehyde <=> L-Glutamate. L-Glutamate 5-semialdehyde + NAD+ + H2O <=> L-Glutamate + NADH + H+ (R00245, EC 1.2.1.88). Catalysed by 1-pyrroline-5-carboxylate dehydrogenase: MED152_05970.
  3'-Phosphoadenylyl sulfate <=> Adenylyl sulfate. 3'-Phosphoadenylyl sulfate + H2O <=> Adenylyl sulfate + Orthophosphate (R00508, EC 3.1.3.7). Catalysed by bifunctional oligoribonuclease and PAP phosphatase NrnA: MED152_01365.
  sn-Glycerol 3-phosphate <=> Glycerone phosphate. sn-Glycerol 3-phosphate + NAD+ <=> Glycerone phosphate + NADH + H+ (R00842, EC 1.1.1.94). Catalysed by glycerol-3-phosphate dehydrogenase (NAD(P)+): gpsA1 (MED152_05430), gpsA3 (MED152_08715).
  sn-Glycerol 3-phosphate <=> Glycerone phosphate. sn-Glycerol 3-phosphate + NADP+ <=> Glycerone phosphate + NADPH + H+ (R00844, EC 1.1.1.94). Catalysed by glycerol-3-phosphate dehydrogenase (NAD(P)+): gpsA1, gpsA3.
  sn-Glycerol 3-phosphate <=> Glycerol. ATP + Glycerol <=> ADP + sn-Glycerol 3-phosphate (R00847, EC 2.7.1.30). Catalysed by glycerol kinase: glpK (MED152_08680).
  sn-Glycerol 3-phosphate <=> Glycerone phosphate. sn-Glycerol 3-phosphate + FAD <=> Glycerone phosphate + FADH2 (R00848, EC 1.1.5.3). Catalysed by glycerol-3-phosphate dehydrogenase: glpD (MED152_08690).
  1,2-Diacyl-sn-glycerol <=> Phosphatidate. ATP + 1,2-Diacyl-sn-glycerol <=> ADP + Phosphatidate (R02240, EC 2.7.1.107). Catalysed by diacylglycerol kinase (ATP): dgkA1 (MED152_01905).
  N-Acetyl-D-glucosamine 6-phosphate <=> N-Acetylmuramic acid 6-phosphate. (R)-Lactate + N-Acetyl-D-glucosamine 6-phosphate <=> N-Acetylmuramic acid 6-phosphate + H2O (R08555, EC 4.2.1.126). Catalysed by N-acetylmuramic acid 6-phosphate etherase: MED152_04365.
  1-Aminocyclopropane-1-carboxylate <=> 2-Oxobutanoate. 1-Aminocyclopropane-1-carboxylate + H2O <=> 2-Oxobutanoate + Ammonia (R00997, EC 3.5.99.7). Catalysed by 1-aminocyclopropane-1-carboxylate deaminase: MED152_11329.
  Globotriaosylceramide <=> Globoside. H2O + Globoside <=> N-Acetyl-D-galactosamine + Globotriaosylceramide (R05963, EC 3.2.1.52). Catalysed by hexosaminidase: MED152_04740, MED152_08490.
  GM3 <=> GM2. GM2 + H2O <=> GM3 + N-Acetyl-D-galactosamine (R06004, EC 3.2.1.52). Catalysed by hexosaminidase: MED152_04740, MED152_08490.
  4-Deoxy-L-threo-hex-4-enopyranuronate <=> 5-Dehydro-4-deoxy-D-glucuronate (R13196, EC 4.2.99.25). Catalysed by unsaturated pyranuronate lyase: MED152_09825.
  Cardiolipin <=> Phosphatidylglycerol. 2 Phosphatidylglycerol <=> Cardiolipin + Glycerol (R07390, EC 2.7.8.-). Catalysed by cardiolipin synthase A/B: cls (MED152_13369).
  D-Glucose 6-phosphate <=> D-Fructose 6-phosphate (R00771, EC 5.3.1.9). Catalysed by glucose-6-phosphate isomerase: MED152_09385.
  Lactosylceramide sulfate <=> Gangliotriaosylceramide-II3 sulfate. Gangliotriaosylceramide-II3 sulfate + H2O <=> Lactosylceramide sulfate + N-Acetyl-D-galactosamine (R12963, EC 3.2.1.52). Catalysed by hexosaminidase: MED152_04740, MED152_08490.
  Glutathione <=> Cys-Gly. Glutathione + H2O <=> Cys-Gly + L-Glutamate (R00494, EC 3.4.19.13). Catalysed by gamma-glutamyltranspeptidase / glutathione hydrolase: ggt (MED152_04680).
  Cys-Gly <=> Glycine + L-Cysteine. Cys-Gly + H2O <=> L-Cysteine + Glycine (R00899, EC 3.4.11.2, 3.4.13.-). Catalysed by aminopeptidase N: MED152_02875, MED152_06105; dipeptidase D: MED152_04940.
  Glutathione <=> (5-L-Glutamyl)-L-amino acid. Glutathione + L-Amino acid <=> Cys-Gly + (5-L-Glutamyl)-L-amino acid (R01262, EC 2.3.2.2). Catalysed by gamma-glutamyltranspeptidase / glutathione hydrolase: ggt.
  R-S-Glutathione <=> R-S-Cysteinylglycine. R-S-Glutathione + H2O <=> R-S-Cysteinylglycine + L-Glutamate (R03916, EC 2.3.2.2). Catalysed by gamma-glutamyltranspeptidase / glutathione hydrolase: ggt.
  R-S-Cysteinylglycine <=> S-Substituted L-cysteine. R-S-Cysteinylglycine + H2O <=> S-Substituted L-cysteine + Glycine (R04951, EC 3.4.11.2, 3.4.13.-). Catalysed by aminopeptidase N: MED152_02875, MED152_06105; dipeptidase D: MED152_04940.
  Glutathione disulfide <=> Glutathione. 2 Glutathione + NADP+ <=> Glutathione disulfide + NADPH + H+ (R00115, EC 1.8.1.7). Catalysed by glutathione reductase (NADPH): MED152_07885.
  Glutathione disulfide <=> Glutathione. Hydrogen peroxide + 2 Glutathione <=> Glutathione disulfide + 2 H2O (R00274, EC 1.11.1.9). Catalysed by glutathione peroxidase: bsaA (MED152_05385).
  4-Hydroxy-2-oxoglutarate <=> Glyoxylate. 4-Hydroxy-2-oxoglutarate <=> Pyruvate + Glyoxylate (R00470, EC 4.1.3.42). Catalysed by 2-dehydro-3-deoxyphosphogluconate aldolase / (4S)-4-hydroxy-2-oxoglutarate aldolase: MED152_10140.
  L-Asparagine <=> L-Aspartate. L-Asparagine + H2O <=> L-Aspartate + Ammonia (R00485, EC 3.5.1.1). Catalysed by L-asparaginase: MED152_10900; L-asparaginase / beta-aspartyl-peptidase: ansA (MED152_08310).
  Nitrile <=> Ammonia. Nitrile + 2 H2O <=> Carboxylate + Ammonia (R00540, EC 3.5.5.1). Catalysed by nitrilase: MED152_07120.
  L-Asparagine <=> L-Aspartate. ATP + L-Aspartate + L-Glutamine + H2O <=> AMP + Diphosphate + L-Asparagine + L-Glutamate (R00578, EC 6.3.5.4). Catalysed by asparagine synthase (glutamine-hydrolysing): MED152_12394.
  ITP <=> IMP. ITP + H2O <=> IMP + Diphosphate (R00720, EC 3.6.1.66). Catalysed by XTP/dITP diphosphohydrolase: MED152_00700.
  ITP <=> IDP. ATP + IDP <=> ADP + ITP (R00722, EC 2.7.4.6). Catalysed by nucleoside-diphosphate kinase: ndk.
  Dolichyl phosphate D-mannose <=> GDP-mannose + Dolichyl phosphate. GDP-mannose + Dolichyl phosphate <=> GDP + Dolichyl phosphate D-mannose (R01009, EC 2.4.1.83). Catalysed by dolichol-phosphate mannosyltransferase: MED152_08260.
  ADP-ribose <=> D-Ribose 5-phosphate. ADP-ribose + H2O <=> AMP + D-Ribose 5-phosphate (R01054, EC 3.6.1.13, 3.6.1.53). Catalysed by manganese-dependent ADP-ribose/CDP-alcohol diphosphatase: MED152_12824.
  O-Acetyl-L-homoserine <=> L-Homocysteine. O-Acetyl-L-homoserine + Hydrogen sulfide <=> L-Homocysteine + Acetate (R01287, EC 2.5.1.49). Catalysed by O-acetylhomoserine (thiol)-lyase: MED152_06210.
  2-Oxosuccinamate <=> Oxaloacetate. 2-Oxosuccinamate + H2O <=> Oxaloacetate + Ammonia (R00348, EC 3.5.1.3). Catalysed by omega-amidase: MED152_09410.
  Acyl-[acyl-carrier protein] <=> trans-2,3-Dehydroacyl-[acyl-carrier protein]. Acyl-[acyl-carrier protein] + NADP+ <=> trans-2,3-Dehydroacyl-[acyl-carrier protein] + NADPH + H+ (R01404, EC 1.3.1.10, 1.3.1.104). Catalysed by enoyl-[acyl-carrier protein] reductase I: fabI; enoyl-[acyl-carrier protein] reductase III: MED152_08610.
  Cob(I)alamin <=> Cobamide coenzyme. ATP + Cob(I)alamin <=> Triphosphate + Cobamide coenzyme (R01492, EC 2.5.1.17). Catalysed by cob(I)alamin adenosyltransferase: MED152_00770.
  Deoxycytidine <=> dCMP. dCMP + H2O <=> Deoxycytidine + Orthophosphate (R01664, EC 3.1.3.5). Catalysed by 5'/3'-nucleotidase: surE; 5'-nucleotidase / UDP-sugar diphosphatase: MED152_01670.
  Deoxycytidine <=> dCMP. ATP + Deoxycytidine <=> ADP + dCMP (R01666, EC 2.7.1.74). Catalysed by deoxyadenosine/deoxycytidine kinase: MED152_11769.
  Pyridoxal <=> Pyridoxamine. Pyridoxamine + H2O + Oxygen <=> Pyridoxal + Ammonia + Hydrogen peroxide (R01710, EC 1.4.3.5). Catalysed by pyridoxamine 5'-phosphate oxidase: pdxH.
  Pyridoxal <=> Pyridoxine. Pyridoxine + Oxygen <=> Pyridoxal + Hydrogen peroxide (R01711, EC 1.4.3.5). Catalysed by pyridoxamine 5'-phosphate oxidase: pdxH.
  (R)-S-Lactoylglutathione <=> (R)-Lactate. (R)-S-Lactoylglutathione + H2O <=> Glutathione + (R)-Lactate (R01736, EC 3.1.2.6). Catalysed by hydroxyacylglutathione hydrolase: MED152_10295.
  O-Acetyl-L-homoserine <=> L-Homocysteine. O-Acetyl-L-homoserine + Thiosulfate + Thioredoxin + H+ <=> L-Homocysteine + Sulfite + Thioredoxin disulfide + Acetate (R02026). Catalysed by O-acetylhomoserine (thiol)-lyase: MED152_06210.
  Nicotinamide-beta-riboside <=> Nicotinamide. Nicotinamide-beta-riboside + Orthophosphate <=> Nicotinamide + alpha-D-Ribose 1-phosphate (R02294, EC 2.4.2.1). Catalysed by purine-nucleoside phosphorylase: MED152_06880.
  Nicotinamide-beta-riboside <=> Nicotinamide D-ribonucleotide. Nicotinamide D-ribonucleotide + H2O <=> Nicotinamide-beta-riboside + Orthophosphate (R02323, EC 3.1.3.5). Catalysed by 5'/3'-nucleotidase: surE; 5'-nucleotidase / UDP-sugar diphosphatase: MED152_01670.
  Nicotinamide D-ribonucleotide <=> NAD+. ATP + Nicotinamide D-ribonucleotide <=> Diphosphate + NAD+ (R00137, EC 2.7.7.18). Catalysed by nicotinate-nucleotide adenylyltransferase: nadD.
  Deoxycytidine <=> Deoxyuridine. Deoxycytidine + H2O <=> Deoxyuridine + Ammonia (R02485, EC 3.5.4.5). Catalysed by cytidine deaminase: cdd.
  Deoxyuridine <=> dUMP. ATP + Deoxyuridine <=> ADP + dUMP (R02099, EC 2.7.1.21). Catalysed by thymidine kinase: tdk.
  Deoxyuridine <=> dUMP. dUMP + H2O <=> Deoxyuridine + Orthophosphate (R02102, EC 3.1.3.5). Catalysed by 5'/3'-nucleotidase: surE; 5'-nucleotidase / UDP-sugar diphosphatase: MED152_01670.
  Deoxyuridine <=> Uracil. Deoxyuridine + Orthophosphate <=> Uracil + 2-Deoxy-D-ribose 1-phosphate (R02484, EC 2.4.2.3, 2.4.2.1). Catalysed by uridine phosphorylase: deoD; purine-nucleoside phosphorylase: MED152_06880.
  (R)-S-Lactoylglutathione <=> Methylglyoxal. (R)-S-Lactoylglutathione <=> Glutathione + Methylglyoxal (R02530, EC 4.4.1.5). Catalysed by lactoylglutathione lyase: MED152_10360.
  beta-D-Fructose 6-phosphate <=> alpha-D-Glucose 6-phosphate. alpha-D-Glucose 6-phosphate <=> beta-D-Fructose 6-phosphate (R02740, EC 5.3.1.9). Catalysed by glucose-6-phosphate isomerase: MED152_09385.
  3-Oxoacyl-[acyl-carrier protein] <=> (3R)-3-Hydroxyacyl-[acyl-carrier protein]. (3R)-3-Hydroxyacyl-[acyl-carrier protein] + NADP+ <=> 3-Oxoacyl-[acyl-carrier protein] + NADPH + H+ (R02767, EC 1.1.1.100). Catalysed by 3-oxoacyl-[acyl-carrier protein] reductase: MED152_02235, MED152_05380, MED152_09810, MED152_12774.
  (3R)-3-Hydroxyacyl-[acyl-carrier protein] <=> trans-2,3-Dehydroacyl-[acyl-carrier protein]. (3R)-3-Hydroxyacyl-[acyl-carrier protein] <=> trans-2,3-Dehydroacyl-[acyl-carrier protein] + H2O (R10208, EC 4.2.1.59). Catalysed by 3-hydroxyacyl-[acyl-carrier-protein] dehydratase: MED152_08600; UDP-3-O-[3-hydroxymyristoyl] N-acetylglucosamine deacetylase / 3-hydroxyacyl-[acyl-carrier-protein] dehydratase: lpxC.
  UDP-N-acetylmuramoyl-L-alanine <=> UDP-N-acetylmuramoyl-L-alanyl-D-glutamate. ATP + UDP-N-acetylmuramoyl-L-alanine + D-Glutamate <=> ADP + Orthophosphate + UDP-N-acetylmuramoyl-L-alanyl-D-glutamate (R02783, EC 6.3.2.9). Catalysed by UDP-N-acetylmuramoylalanine--D-glutamate ligase: murD (MED152_06455).
  UDP-N-acetylmuramoyl-L-alanyl-gamma-D-glutamyl-L-lysine <=> UDPMurNAc(oyl-L-Ala-D-gamma-Glu-L-Lys-D-Ala-D-Ala). ATP + UDP-N-acetylmuramoyl-L-alanyl-gamma-D-glutamyl-L-lysine + D-Alanyl-D-alanine <=> ADP + Orthophosphate + UDPMurNAc(oyl-L-Ala-D-gamma-Glu-L-Lys-D-Ala-D-Ala) (R04573, EC 6.3.2.10). Catalysed by UDP-N-acetylmuramoyl-tripeptide--D-alanyl-D-alanine ligase: murF.
  UDPMurNAc(oyl-L-Ala-D-gamma-Glu-L-Lys-D-Ala-D-Ala) <=> MurAc(oyl-L-Ala-D-gamma-Glu-L-Lys-D-Ala-D-Ala)-diphospho-undecaprenol. UDPMurNAc(oyl-L-Ala-D-gamma-Glu-L-Lys-D-Ala-D-Ala) + di-trans,poly-cis-Undecaprenyl phosphate <=> UMP + MurAc(oyl-L-Ala-D-gamma-Glu-L-Lys-D-Ala-D-Ala)-diphospho-undecaprenol (R05629, EC 2.7.8.13). Catalysed by phospho-N-acetylmuramoyl-pentapeptide-transferase: mraY.
  MurAc(oyl-L-Ala-D-gamma-Glu-L-Lys-D-Ala-D-Ala)-diphospho-undecaprenol <=> Undecaprenyl-diphospho-N-acetylmuramoyl-(N-acetylglucosamine)-L-alanyl-gamma-D-glutamyl-L-lysyl-D-alanyl-D-alanine. MurAc(oyl-L-Ala-D-gamma-Glu-L-Lys-D-Ala-D-Ala)-diphospho-undecaprenol + UDP-N-acetyl-alpha-D-glucosamine <=> Undecaprenyl-diphospho-N-acetylmuramoyl-(N-acetylglucosamine)-L-alanyl-gamma-D-glutamyl-L-lysyl-D-alanyl-D-alanine + UDP (R05662, EC 2.4.1.227). Catalysed by UDP-N-acetylglucosamine--N-acetylmuramyl-(pentapeptide) pyrophosphoryl-undecaprenol N-acetylglucosamine transferase: murG.
  XTP <=> Xanthosine 5'-phosphate. XTP + H2O <=> Xanthosine 5'-phosphate + Diphosphate (R02720, EC 3.6.1.66). Catalysed by XTP/dITP diphosphohydrolase: MED152_00700.
  Pantetheine <=> Pantetheine 4'-phosphate. ATP + Pantetheine <=> ADP + Pantetheine 4'-phosphate (R02971, EC 2.7.1.33). Catalysed by type III pantothenate kinase: MED152_11444.
  UDP-N-acetylmuramoyl-L-alanine <=> UDP-N-acetylmuramate. ATP + UDP-N-acetylmuramate + L-Alanine <=> ADP + Orthophosphate + UDP-N-acetylmuramoyl-L-alanine (R03193, EC 6.3.2.8). Catalysed by UDP-N-acetylmuramate--alanine ligase: murC1 (MED152_06440).
  3'-AMP <=> Adenosine. 3'-AMP + H2O <=> Adenosine + Orthophosphate (R01562, EC 3.1.3.6). Catalysed by 5'/3'-nucleotidase: surE.
  3'-UMP <=> Uridine. 3'-UMP + H2O <=> Uridine + Orthophosphate (R01877, EC 3.1.3.6). Catalysed by 5'/3'-nucleotidase: surE.
  Carbamate <=> Carbamoyl phosphate. ATP + Carbamate <=> ADP + Carbamoyl phosphate (R01395, EC 6.3.5.5). Catalysed by carbamoyl-phosphate synthase large subunit: carB; carbamoyl-phosphate synthase small subunit: carA.
  D-Allose 6-phosphate <=> D-Allulose 6-phosphate (R09030, EC 5.3.1.6). Catalysed by ribose 5-phosphate isomerase B: rpiB.
  L-Selenocysteine <=> L-Alanine + Hydrogen selenide. L-Selenocysteine + Reduced acceptor <=> Hydrogen selenide + L-Alanine + Acceptor (R03599, EC 4.4.1.16). Catalysed by cysteine desulfurase / selenocysteine lyase: csdB (MED152_07960).
  Glutaminyl-tRNA <=> L-Glutamine. ATP + L-Glutamine + tRNA(Gln) <=> AMP + Diphosphate + Glutaminyl-tRNA (R03652, EC 6.1.1.18). Catalysed by glutaminyl-tRNA synthetase: glnS (MED152_10350).
  Glutaminyl-tRNA <=> L-Glutamyl-tRNA(Gln). Glutaminyl-tRNA + L-Glutamate + Orthophosphate + ADP <=> L-Glutamyl-tRNA(Gln) + L-Glutamine + ATP + H2O (R03905, EC 6.3.5.7). Catalysed by aspartyl-tRNA(Asn)/glutamyl-tRNA(Gln) amidotransferase subunit A: gatA3 (MED152_12149).
  3'-CMP <=> Cytidine. 3'-CMP + H2O <=> Cytidine + Orthophosphate (R02370, EC 3.1.3.6). Catalysed by 5'/3'-nucleotidase: surE.
  Globoside <=> alpha-D-Galactosyl-(1->4)-beta-D-galactosyl-(1->4)-beta-D-glucosyl-(1<->1)-ceramide. alpha-D-Galactosyl-(1->4)-beta-D-galactosyl-(1->4)-beta-D-glucosyl-(1<->1)-ceramide + N-Acetyl-D-galactosamine <=> Globoside + H2O (R04184, EC 3.2.1.52). Catalysed by hexosaminidase: MED152_04740, MED152_08490.
  2-Methylbut-2-enoyl-CoA <=> (S)-2-Methylbutanoyl-CoA. (S)-2-Methylbutanoyl-CoA + Acceptor <=> 2-Methylbut-2-enoyl-CoA + Reduced acceptor (R03172, EC 1.3.8.7). Catalysed by acyl-CoA dehydrogenase: MED152_07525.
  N-Acetyl-D-galactosaminyl-(N-acetylneuraminyl)-D-galactosyl-D-glucosylceramide <=> GM3. N-Acetyl-D-galactosaminyl-(N-acetylneuraminyl)-D-galactosyl-D-glucosylceramide + H2O <=> GM3 + N-Acetyl-D-galactosamine (R04586, EC 3.2.1.52). Catalysed by hexosaminidase: MED152_04740, MED152_08490.
  L-Selenocystathionine <=> Selenohomocysteine. L-Selenocystathionine + H2O <=> Selenohomocysteine + Ammonia + Pyruvate (R04941, EC 4.4.1.13). Catalysed by cysteine-S-conjugate beta-lyase: MED152_01735, MED152_07705.
  Selenohomocysteine <=> L-Selenomethionine. Selenohomocysteine + 5-Methyltetrahydropteroyltri-L-glutamate <=> L-Selenomethionine + Tetrahydropteroyltri-L-glutamate (R09365, EC 2.1.1.13). Catalysed by 5-methyltetrahydrofolate--homocysteine methyltransferase: metH, MED152_06125.
  L-Selenomethionine <=> Methaneselenol. L-Selenomethionine + H2O <=> Methaneselenol + Ammonia + 2-Oxobutanoate (R04770, EC 4.4.1.11). Catalysed by methionine-gamma-lyase: MED152_06030.
  L-Selenomethionine <=> Selenomethionyl-tRNA(Met). ATP + L-Selenomethionine + tRNA(Met) <=> AMP + Diphosphate + Selenomethionyl-tRNA(Met) (R04773, EC 6.1.1.10). Catalysed by methionyl-tRNA synthetase: metS (MED152_09085).
  GA2 <=> Lactosylceramide. GA2 + H2O <=> Lactosylceramide + N-Acetyl-D-galactosamine (R03492, EC 3.2.1.52). Catalysed by hexosaminidase: MED152_04740, MED152_08490.
  Guanosine 3'-phosphate <=> Guanosine. Guanosine 3'-phosphate + H2O <=> Guanosine + Orthophosphate (R02148, EC 3.1.3.6). Catalysed by 5'/3'-nucleotidase: surE.
  cis-2-Chloro-4-carboxymethylenebut-2-en-1,4-olide <=> 2-Chloromaleylacetate. cis-2-Chloro-4-carboxymethylenebut-2-en-1,4-olide + H2O <=> 2-Chloromaleylacetate (R05511, EC 3.1.1.45). Catalysed by carboxymethylenebutenolidase: MED152_05955.
  L-Allothreonine <=> Glycine. L-Allothreonine <=> Glycine + Acetaldehyde (R06171, EC 4.1.2.48). Catalysed by threonine aldolase: MED152_02695.
  (6Z,9Z,12Z)-Octadecatrienoic acid <=> Linoleate. Linoleate + 2 Reduced ferredoxin + Oxygen + 2 H+ <=> (6Z,9Z,12Z)-Octadecatrienoic acid + 2 Oxidized ferredoxin + 2 H2O (R07063, EC 1.14.19.46). Catalysed by sn-1 linoleoyl-lipid 6-desaturase: MED152_06405.
  4-Fluoromuconolactone <=> 2-Maleylacetate. 4-Fluoromuconolactone + H2O <=> 2-Maleylacetate + Hydrofluoric acid (R08121, EC 3.1.1.45). Catalysed by carboxymethylenebutenolidase: MED152_05955.
  L-Allothreonine <=> L-2-Amino-3-oxobutanoic acid. L-Allothreonine + NADP+ <=> L-2-Amino-3-oxobutanoic acid + NADPH + H+ (R10851, EC 1.1.1.381). Catalysed by 3-hydroxy acid dehydrogenase / malonic semialdehyde reductase: MED152_08330.
  (S)-2-Aminobutanoate <=> 2-Oxobutanoate. (S)-2-Aminobutanoate + 2-Oxoglutarate <=> 2-Oxobutanoate + L-Glutamate (R10991, EC 2.6.1.42). Catalysed by branched-chain amino acid aminotransferase: MED152_00220, MED152_12009.
  Isomaltose <=> D-Glucose. Isomaltose + H2O <=> alpha-D-Glucose + D-Glucose (R01718, EC 3.2.1.10). Catalysed by oligo-1,6-glucosidase: malL.
  H. pylori KDO2-lipid IVA <=> Stearoyl-KDO2-lipid IVA. Octadecanoyl-[acyl-carrier protein] + H. pylori KDO2-lipid IVA <=> Stearoyl-KDO2-lipid IVA + Acyl-carrier protein (R12193, EC 2.3.1.-). Catalysed by Kdo2-lipid IVA lauroyltransferase/acyltransferase: htrB1, htrB3.
  Acyl-[acyl-carrier protein] + Malonyl-[acyl-carrier protein] <=> 3-Oxoacyl-[acyl-carrier protein] + CO2 + Acyl-carrier protein (R02768, EC 2.3.1.179, 2.3.1.41). Catalysed by 3-oxoacyl-[acyl-carrier-protein] synthase I: fabB; 3-oxoacyl-[acyl-carrier-protein] synthase II: fabF.

Other genes on the map
  MED152_03180: cytochrome c [K00406]
  MED152_03185: hypothetical protein [K00407]
  atpB (MED152_08365): ATP synthase, A subunit [K02108]
  atpF (MED152_08355): ATP synthase, B subunit [K02109]
  atpE (MED152_08360): ATP synthase, C subunit [K02110]
  atpA (MED152_08345): ATP synthase F1, alpha subunit [K02111; EC 7.1.2.2, 7.2.2.1]
  atpD (MED152_10790): ATP synthase F1, beta subunit [K02112; EC 7.1.2.2, 7.2.2.1]
  atpH (MED152_08350): ATP synthase F1, delta subunit [K02113]
  MED152_10795: ATP synthase, delta/epsilon subunit [K02114]
  atpG (MED152_08340): ATP synthase F1, gamma subunit [K02115]
  MED152_10280: cytochrome c oxidase, subunit I [K02274; EC 7.1.1.9]
  ctaC (MED152_10275): cytochrome c oxidase, subunit II [K02275; EC 7.1.1.9]
  coxP (MED152_06770): cytochrome c oxidase subunit III [K02276; EC 7.1.1.9]
  coxO (MED152_06775): cytochrome c oxidase subunit III [K02276; EC 7.1.1.9]
  MED152_06765: hypothetical protein [K02277; EC 7.1.1.9]
  nagB (MED152_08485): glucosamine-6-phosphate isomerase [K02564; EC 3.5.99.6]
  wzy (MED152_10630): O-antigen polymerase [K02847; EC 2.4.99.26]
  pbpB (MED152_06470): penicillin-binding protein [K03587; EC 3.4.16.4]
  ndh (MED152_12814): FAD-dependent NADH dehydrogenase [K03885; EC 1.6.5.9]
  MED152_10430: penicillin-binding protein 1A [K05366; EC 2.4.99.28, 3.4.16.4]
  MED152_11174: penicillin-binding protein 2 [K05515; EC 3.4.16.4]
  crtI1 (MED152_02575): phytoene dehydrogenase (phytoene desaturase) [K10210; EC 1.14.99.44]
  MED152_03190: cytochrome cbb3 oxidase subunit I/III [K15862; EC 7.1.1.9]
  MED152_05130: hypothetical protein [K21162]
  MED152_05145: hypothetical protein [K21162]
  MED152_08145: hypothetical protein [K21162]

Modules complete in this genome
  Lysine biosynthesis, DAP aminotransferase pathway, aspartate => lysine (M00527)
  Valine/isoleucine biosynthesis, pyruvate => valine / 2-oxobutanoate => isoleucine (M00019)
  Tryptophan biosynthesis, chorismate => tryptophan (M00023)
  C10-C20 isoprenoid biosynthesis, bacteria (M00364)
  Histidine biosynthesis, PRPP => histidine (M00026)
  Methionine degradation (M00035)
  De novo purine biosynthesis, PRPP + glutamine => IMP (M00048)
  Adenine ribonucleotide biosynthesis, IMP => ADP,ATP (M00049)
  Guanine ribonucleotide biosynthesis, IMP => GDP,GTP (M00050)
  Pyrimidine ribonucleotide biosynthesis, UMP => UDP/UTP,CDP/CTP (M00052)
  Cytochrome c oxidase, cbb3-type (M00156)
  Deoxyribonucleotide biosynthesis, ADP/GDP/CDP/UDP => dATP/dGTP/dCTP/dUTP (M00053)
  beta-Oxidation, acyl-CoA synthesis (M00086)
  CMP-KDO biosynthesis, ribulose-5P => CMP-KDO (M00063)
  Tryptophan metabolism, tryptophan => kynurenine => 2-aminomuconate (M00038)
  Histidine degradation, histidine => N-formiminoglutamate => glutamate (M00045)
  Citrate cycle, first carbon oxidation, oxaloacetate => 2-oxoglutarate (M00010)
  Citrate cycle, second carbon oxidation, 2-oxoglutarate => oxaloacetate (M00011)
  Glyoxylate cycle (M00012)
  Glycolysis, core module involving three-carbon compounds (M00002)
  Gluconeogenesis, oxaloacetate => fructose-6P (M00003)
  PRPP biosynthesis, ribose-5P => PRPP (M00005)
  Glycolysis (Embden-Meyerhof pathway), glucose => pyruvate (M00001)
  Pentose phosphate pathway, non-oxidative phase, fructose-6P => ribose-5P (M00007)
  Citrate cycle (TCA cycle, Krebs cycle) (M00009)
  Threonine biosynthesis, aspartate => homoserine => threonine (M00018)
  Coenzyme A biosynthesis, pantothenate => CoA (M00120)
  Heme biosynthesis, plants and bacteria, glutamate => heme (M00121)
  Lycopene biosynthesis, geranylgeranyl-PP => lycopene (M00097)
  Isoleucine biosynthesis, pyruvate => 2-oxobutanoate (M00535)
  Cytochrome c oxidase, prokaryotes (M00155)
  Glycine cleavage system (M00621)
  F-type ATPase, prokaryotes and chloroplasts (M00157)
  Phosphate acetyltransferase-acetate kinase pathway, acetyl-CoA => acetate (M00579)
  Leucine biosynthesis, 2-oxoisovalerate => 2-oxoisocaproate (M00432)
  Fatty acid biosynthesis, initiation (M00082)
  Fatty acid biosynthesis, elongation (M00083)
  CAM (Crassulacean acid metabolism), dark (M00168)
  Pyruvate oxidation, pyruvate => acetyl-CoA (M00307)
  Phosphatidylethanolamine (PE) biosynthesis, PA => PS => PE (M00093)
  dTDP-L-Rha biosynthesis, Glc-1P => dTDP-L-Rha (M00793)
  Glycogen biosynthesis, glucose-1P => glycogen/starch (M00854)
  Lipoic acid biosynthesis, plants and bacteria, octanoyl-ACP => dihydrolipoyl-E2/H (M00881)
  Proline degradation, proline => glutamate (M00970)
  Proline metabolism (M00972)
  NAD biosynthesis, tryptophan => quinolinate => NAD (M00912)
  GDP-L-Fuc biosynthesis, GDP-Man => GDP-L-Fuc (M01016)
  CMP-Leg5Ac7Ac biosynthesis, UDP-BacNAc4NAc => CMP-Leg5Ac7Ac (M01011)
  Zeaxanthin biosynthesis, lycopene => beta-carotene => zeaxanthin (M01045)

Related pathways
  Glycolysis / Gluconeogenesis; Citrate cycle (TCA cycle); Pentose phosphate pathway; Pentose and glucuronate interconversions; Fructose and mannose metabolism; Galactose metabolism; Fatty acid biosynthesis; Fatty acid degradation; Ubiquinone and other terpenoid-quinone biosynthesis; Oxidative phosphorylation; Arginine biosynthesis; Purine metabolism; Pyrimidine metabolism; Alanine, aspartate and glutamate metabolism; Glycine, serine and threonine metabolism; Monobactam biosynthesis; Cysteine and methionine metabolism; Valine, leucine and isoleucine degradation; Valine, leucine and isoleucine biosynthesis; Lysine biosynthesis; Lysine degradation; Penicillin and cephalosporin biosynthesis; Arginine and proline metabolism; Histidine metabolism; Tyrosine metabolism; Phenylalanine metabolism; Chlorocyclohexane and chlorobenzene degradation; Benzoate degradation; Fluorobenzoate degradation; Tryptophan metabolism; Phenylalanine, tyrosine and tryptophan biosynthesis; Novobiocin biosynthesis; beta-Alanine metabolism; Taurine and hypotaurine metabolism; Selenocompound metabolism; Cyanoamino acid metabolism; D-Amino acid metabolism; Glutathione metabolism; Starch and sucrose metabolism; Other glycan degradation; Amino sugar and nucleotide sugar metabolism; Streptomycin biosynthesis; Polyketide sugar unit biosynthesis; Acarbose and validamycin biosynthesis; Lipopolysaccharide biosynthesis; O-Antigen nucleotide sugar biosynthesis; Exopolysaccharide biosynthesis; Peptidoglycan biosynthesis; Teichoic acid biosynthesis; Glycerolipid metabolism; Glycerophospholipid metabolism; alpha-Linolenic acid metabolism; Sphingolipid metabolism; Pyruvate metabolism; Xylene degradation; Toluene degradation; Aminobenzoate degradation; Glyoxylate and dicarboxylate metabolism; Nitrotoluene degradation; Propanoate metabolism; Styrene degradation; Butanoate metabolism; C5-Branched dibasic acid metabolism; One carbon pool by folate; Methane metabolism; Carbon fixation by Calvin cycle; Other carbon fixation pathways; Thiamine metabolism; Riboflavin metabolism; Vitamin B6 metabolism; Nicotinate and nicotinamide metabolism; Pantothenate and CoA biosynthesis; Biotin metabolism; Lipoic acid metabolism; Folate biosynthesis; Porphyrin metabolism; Terpenoid backbone biosynthesis; Carotenoid biosynthesis; Pinene, camphor and geraniol degradation; Nitrogen metabolism; Sulfur metabolism; Biosynthesis of unsaturated fatty acids
